AGORA2 Lachnospiraceae bacterium sp 5 1 63FAA: Tyrosine metabolism
Organism: Lachnospiraceae bacterium sp 5 1 63FAA
4 reactions and 9 genes.
Reactions are grouped by the subsystem they have in other AGORA2 strains.

1. 2-iminoacetate synthase (2IMZS)
   S-Adenosyl-L-methionine + NADPH + L-tyrosine ⇌ 5-Deoxyadenosine + H+ + Iminoglycine + L-methionine + NADP+ + p-Cresol  (cytoplasm)
   Genes: 658089.3.934.peg

2. prephenate dehydrogenase (PPND), EC 1.3.1.12
   NAD+ + Prephenate → 3-(4-hydroxyphenyl)pyruvate + CO2 + NADH  (cytoplasm)
   Genes: 658089.3.2199_15.peg

3. Tyrosine Transaminase (TYRTA), EC 2.6.1.1, 2.6.1.5, 2.6.1.57, 2.6.1.9
   2-Oxoglutarate + L-tyrosine ⇌ 3-(4-hydroxyphenyl)pyruvate + L-glutamate  (cytoplasm)
   Genes: 658089.3.1483_21.peg or 658089.3.1877_21.peg or 658089.3.1878_21.peg or 658089.3.2119_20.peg or 658089.3.2120_16_21.peg or 658089.3.2120_16_21.peg or 658089.3.585_21.peg

4. PrephenateNADP+ oxidoreductase(decarboxylating) (PPND2), EC 1.3.1.13
   NADP+ + Prephenate → 3-(4-hydroxyphenyl)pyruvate + CO2 + NADPH  (cytoplasm)
   Genes: 658089.3.peg.2199

Genes: 658089.3.934.peg, 658089.3.2199_15.peg, 658089.3.peg.2199, 658089.3.1483_21.peg, 658089.3.1877_21.peg, 658089.3.1878_21.peg, 658089.3.2119_20.peg, 658089.3.2120_16_21.peg, 658089.3.585_21.peg